Organism: Homo sapiens
Category: Metabolic

Reactions and transport
1. NADH + Dihydroxyacetone phosphate + Hydrogen Ion => NAD + Glycerol 3-phosphate; enzyme: Glycerol-3-phosphate dehydrogenase [NAD(+)], cytoplasmic (GPD1)
2. Myristoleoyl-CoA + Glycerol 3-phosphate => Coenzyme A + LPA(14:1(9Z)/0:0); enzyme: Glycerol-3-phosphate acyltransferase 1, mitochondrial (GPAM)
3. Myristoleoyl-CoA + LPA(14:1(9Z)/0:0) => Coenzyme A + PA(14:1(9Z)/14:1(9Z)); enzyme: 1-acyl-sn-glycerol-3-phosphate acyltransferase alpha (AGPAT1)
4. Water + PA(14:1(9Z)/14:1(9Z)) => DG(14:1(9Z)/14:1(9Z)/0:0) + Phosphate; enzyme: Phosphatidate phosphatase LPIN1 (LPIN1)
5. Docosahexaenoyl-CoA + DG(14:1(9Z)/14:1(9Z)/0:0) => Coenzyme A + TG(14:1(9Z)/14:1(9Z)/22:6(4Z,7Z,10Z,13Z,16Z,19Z)); enzyme: Diacylglycerol O-acyltransferase 1 (DGAT1)

Linked pathways
Glycolysis via Dihydroxyacetone phosphate

Proteins
Glycerol-3-phosphate acyltransferase 1, mitochondrial (GPAM, Q9HCL2); Glycerol-3-phosphate dehydrogenase [NAD(+)], cytoplasmic (GPD1, P21695); 1-acyl-sn-glycerol-3-phosphate acyltransferase alpha (AGPAT1, Q99943); Diacylglycerol O-acyltransferase 1 (DGAT1, O75907); Phosphatidate phosphatase LPIN1 (LPIN1, Q14693)

Metabolites
Coenzyme A; DG(14:1(9Z)/14:1(9Z)/0:0); Dihydroxyacetone phosphate; Docosahexaenoyl-CoA; Glycerol 3-phosphate; Hydrogen Ion; LPA(14:1(9Z)/0:0); Myristoleoyl-CoA; NAD; NADH; PA(14:1(9Z)/14:1(9Z)); Phosphate; TG(14:1(9Z)/14:1(9Z)/22:6(4Z,7Z,10Z,13Z,16Z,19Z)); Water

Description
A triglyceride (TG, triacylglycerol, TAG, or triacylglyceride) is an ester derived from glycerol and three fatty acids. Triglycerides are the main constituents of body fat in humans and other animals, as well as vegetable fat. They are also present in the blood to enable the bidirectional transference of adipose fat and blood glucose from the liver, and are a major component of human skin oils. (Wikipedia) De novo biosynthesis of triglycerides is also known as the phosphatidic acid pathway, and it is mainly associated with the liver and adipose tissue. All membrane-localized enzymes are coloured dark green in the image. First, dihydroxyacetone phosphate (or glycerone phosphate) from glycolysis is used by the cytosolic enzyme glycerol-3-phosphate dehydrogenase [NAD(+)] to synthesize sn-glycerol 3-phosphate. Second, the mitochondrial outer membrane enzyme glycerol-3-phosphate acyltransferase esterifies an acyl-group to the sn-1 position of sn-glycerol 3-phosphate to form 1-acyl-sn-glycerol 3-phosphate (lysophosphatidic acid or LPA). The next three steps are localized to the endoplasmic reticulum membrane. The enzyme 1-acyl-sn-glycerol-3-phosphate acyltransferase converts LPA into phosphatidic acid (1,2-diacyl-sn-glycerol 3-phosphate) by esterifying an acyl-group to the sn-2 position of the glycerol backbone. Next, magnesium-dependent phosphatidate phosphatase catalyzes the conversion of phosphatidic acid into diacylglycerol. Last, the enzyme diacylglycerol O-acyltransferase synthesizes triacylglycerol from diacylglycerol and a fatty acyl-CoA.

References
PMID 18238778, PMID 21873652, PMID 16214399, PMID 8944226, PMID 24549054, PMID 7772607, PMID 14702039, PMID 17974005

Pathway: De Novo Triacylglycerol Biosynthesis TG(14:1(9Z)/14:1(9Z)/22:6(4Z,7Z,10Z,13Z,16Z,19Z)) (SMP0020798, PW021673)